Gut microbiome atlas model msp_0090: Inositol phosphate metabolism
Organism: Alistipes putredinis (metagenomic species pangenome msp_0090)
6 reactions.
The model file names no subsystems; reactions are grouped by the subsystem or pathway that their identifiers have in BiGG, VMH, KEGG or MetaCyc, so a group may be only a fragment of its pathway.

1. myo-Inositol 4-phosphate phosphahydrolase (rxn00882), EC 3.1.3.25
   H2O + Inositol 4-phosphate => Phosphate + H+ + L-Inositol  (cytosol)

2. 2,4,6/3,5-Pentahydroxycyclohexanone hydro-lyase (rxn02007), EC 4.2.1.44
   2-Inosose => H2O + DKDI  (cytosol)

3. D-myo-Inositol-1,3-bisphosphate 3-phosphohydrolase (rxn02388), EC 3.1.3.64
   H2O + Inositol 1,3-bisphosphate => Phosphate + H+ + Inositol 1-phosphate  (cytosol)

4. myo-Inositol 1-phosphate phosphahydrolase (rxn00881), EC 3.1.3.25
   H2O + Inositol 1-phosphate => Phosphate + H+ + L-Inositol  (cytosol)

5. 1-Phosphatidyl-1D-myo-inositol 3-phosphate 3-phosphohydrolase (rxn06367), EC 3.1.3.64
   H2O + 1-Phosphatidyl-1D-myo-inositol 3-phosphate => Phosphate + H+ + 1-Phosphatidyl-myo-inositol  (cytosol)

6. ATP:1-Phosphatidyl-1D-myo-inositol 4-phosphotransferase (rxn06365), EC 2.7.1.67
   ATP + 1-Phosphatidyl-myo-inositol => ADP + Phosphatidylinositol 4-phosphate  (cytosol)